Path2Models BMID000000142638: Fatty acid biosynthesis
Organism: Mycobacterium tuberculosis (strain CCDC5079)
47 reactions and 13 genes.
The model assigns no subsystems; reactions are grouped by the KEGG pathway of their KEGG reaction, so a group may be only a fragment of its pathway. Arrows are two-way because the pipeline did not curate directions.

1. Acyl-[acyl-carrier-protein],hydrogen-donor:oxygen oxidoreductase (MNXR59480_i), EC 1.14.19.2
   Oleoyl-[acyl-carrier protein] + 2 H2O + an oxidized electron acceptor ⇌ Octadecanoyl-[acyl-carrier protein] + AH2 + dioxygen  (intracellular)
   Genes: CCDC5079_0761 or CCDC5079_1010

2. R07765 (MNXR1839_i), EC 1.3.1.93
   H(+) + NADH(2-) + (2E)-Octadecenoyl-[acp] ⇌ Octadecanoyl-[acyl-carrier protein] + NAD(+)  (intracellular)
   Genes: CCDC5079_2326

3. R08163 (MNXR36491_i), EC 3.1.2.14
   stearate + holo-[acyl-carrier protein] ⇌ Octadecanoyl-[acyl-carrier protein] + H2O  (intracellular)
   Genes: CCDC5079_2326

4. Butyryl-[acyl-carrier protein]:malonyl-CoA C-acyltransferase(decarboxylating, oxoacyl- and enoyl-reducing) (MNXR1843_i), EC 1.3.1.9, 2.3.1.86
   H(+) + NADH(2-) + But-2-enoyl-[acyl-carrier protein] ⇌ Butyryl-[acp] + NAD(+)  (intracellular)
   Genes: CCDC5079_2326

5. butyryl-[acyl-carrier protein]:malonyl-[acyl-carrier-protein] C-acyltransferase (decarboxylating) (MNXR36125_i), EC 2.3.1.179, 2.3.1.180, 2.3.1.41, 2.3.1.85, 2.3.1.86
   CO(2) + 3-Oxohexanoyl-[acp] + holo-[acyl-carrier protein] ⇌ carboxyacetyl-[acyl-carrier protein] + Butyryl-[acp]  (intracellular)
   Genes: CCDC5079_2326

6. Butyryl-[acyl-carrier protein]:malonyl-CoA C-acyltransferase(decarboxylating, oxoacyl- and enoyl-reducing and thioester-hydrolysing) (MNXR1844_i), EC 1.3.1.10
   H(+) + But-2-enoyl-[acyl-carrier protein] + NADPH ⇌ Butyryl-[acp] + NADP(+)  (intracellular)
   Genes: CCDC5079_2326

7. R07763 (MNXR192_i), EC 1.1.1.100
   H(+) + 3-Oxostearoyl-[acp] + NADPH ⇌ 3-Hydroxyoctadecanoyl-[acp] + NADP(+)  (intracellular)
   Genes: CCDC5079_0226 or CCDC5079_1250 or CCDC5079_3239 or CCDC5079_3300 or CCDC5079_2326

8. R07764 (MNXR148_i), EC 4.2.1.134
   H2O + (2E)-Octadecenoyl-[acp] ⇌ 3-Hydroxyoctadecanoyl-[acp]  (intracellular)
   Genes: CCDC5079_2326

9. (3R)-3-Hydroxypalmitoyl-[acyl-carrier-protein]:NADP+ oxidoreductase (MNXR190_i), EC 1.1.1.100, 2.3.1.85, 2.3.1.86
   H(+) + 3-oxopalmitoyl-[acyl-carrier protein] + NADPH ⇌ (3R)-3-Hydroxypalmitoyl-[acyl-carrier protein] + NADP(+)  (intracellular)
   Genes: CCDC5079_0226 or CCDC5079_1250 or CCDC5079_3239 or CCDC5079_3300 or CCDC5079_2326

10. (3R)-3-Hydroxypalmitoyl-[acyl-carrier-protein] hydro-lyase (MNXR146_i), EC 2.3.1.85, 2.3.1.86, 4.2.1.59, 4.2.1.61
   H2O + trans-Hexadec-2-enoyl-[acp] ⇌ (3R)-3-Hydroxypalmitoyl-[acyl-carrier protein]  (intracellular)
   Genes: CCDC5079_2326

11. (3R)-3-Hydroxytetradecanoyl-[acyl-carrier-protein]:NADP+ oxidoreductase (MNXR188_i), EC 1.1.1.100, 2.3.1.85, 2.3.1.86
   H(+) + 3-Oxotetradecanoyl-[acp] + NADPH ⇌ (3R)-3-Hydroxytetradecanoyl-[acyl-carrier protein] + NADP(+)  (intracellular)
   Genes: CCDC5079_0226 or CCDC5079_1250 or CCDC5079_3239 or CCDC5079_3300 or CCDC5079_2326

12. (3R)-3-Hydroxypalmitoyl-[acyl-carrier-protein] hydro-lyase (MNXR144_i), EC 2.3.1.85, 2.3.1.86, 4.2.1.59, 4.2.1.61
   H2O + trans-Tetradec-2-enoyl-[acp] ⇌ (3R)-3-Hydroxytetradecanoyl-[acyl-carrier protein]  (intracellular)
   Genes: CCDC5079_2326

13. (3R)-3-Hydroxydodecanoyl-[acyl-carrier-protein]:NADP+ oxidoreductase (MNXR186_i), EC 1.1.1.100, 2.3.1.85, 2.3.1.86
   H(+) + 3-Oxododecanoyl-[acp] + NADPH ⇌ (R)-3-Hydroxydodecanoyl-[acp] + NADP(+)  (intracellular)
   Genes: CCDC5079_0226 or CCDC5079_1250 or CCDC5079_3239 or CCDC5079_3300 or CCDC5079_2326

14. (3R)-3-Hydroxybutanoyl-[acyl-carrier-protein] hydro-lyase (MNXR142_i), EC 2.3.1.85, 2.3.1.86, 4.2.1.58, 4.2.1.59, 4.2.1.60, 4.2.1.61
   H2O + trans-Dodec-2-enoyl-[acp] ⇌ (R)-3-Hydroxydodecanoyl-[acp]  (intracellular)
   Genes: CCDC5079_2326

15. (3R)-3-Hydroxydecanoyl-[acyl-carrier-protein]:NADP+ oxidoreductase (MNXR185_i), EC 1.1.1.100, 2.3.1.85, 2.3.1.86
   H(+) + 3-Oxodecanoyl-[acp] + NADPH ⇌ (3R)-3-Hydroxydecanoyl-[acyl-carrier protein] + NADP(+)  (intracellular)
   Genes: CCDC5079_0226 or CCDC5079_1250 or CCDC5079_3239 or CCDC5079_3300 or CCDC5079_2326

16. (3R)-3-Hydroxybutanoyl-[acyl-carrier-protein] hydro-lyase (MNXR141_i), EC 2.3.1.85, 2.3.1.86, 4.2.1.58, 4.2.1.59, 4.2.1.60, 4.2.1.61
   H2O + trans-Dec-2-enoyl-[acp] ⇌ (3R)-3-Hydroxydecanoyl-[acyl-carrier protein]  (intracellular)
   Genes: CCDC5079_2326

17. (3R)-3-Hydroxyoctanoyl-[acyl-carrier-protein]:NADP+ oxidoreductase (MNXR196_i), EC 1.1.1.100, 2.3.1.85, 2.3.1.86
   H(+) + 3-Oxooctanoyl-[acp] + NADPH ⇌ (3R)-3-Hydroxyoctanoyl-[acyl-carrier protein] + NADP(+)  (intracellular)
   Genes: CCDC5079_0226 or CCDC5079_1250 or CCDC5079_3239 or CCDC5079_3300 or CCDC5079_2326

18. (3R)-3-Hydroxybutanoyl-[acyl-carrier-protein] hydro-lyase (MNXR152_i), EC 2.3.1.85, 2.3.1.86, 4.2.1.58, 4.2.1.59, 4.2.1.61
   H2O + trans-Oct-2-enoyl-[acp] ⇌ (3R)-3-Hydroxyoctanoyl-[acyl-carrier protein]  (intracellular)
   Genes: CCDC5079_2326

19. (3R)-3-Hydroxyhexanoyl-[acyl-carrier-protein]:NADP+ oxidoreductase (MNXR195_i), EC 1.1.1.100, 2.3.1.85, 2.3.1.86
   H(+) + 3-Oxohexanoyl-[acp] + NADPH ⇌ (R)-3-Hydroxyhexanoyl-[acp] + NADP(+)  (intracellular)
   Genes: CCDC5079_0226 or CCDC5079_1250 or CCDC5079_3239 or CCDC5079_3300 or CCDC5079_2326

20. (3R)-3-Hydroxybutanoyl-[acyl-carrier-protein] hydro-lyase (MNXR151_i), EC 2.3.1.85, 2.3.1.86, 4.2.1.58, 4.2.1.59
   H2O + trans-Hex-2-enoyl-[acp] ⇌ (R)-3-Hydroxyhexanoyl-[acp]  (intracellular)
   Genes: CCDC5079_2326

21. (3R)-3-Hydroxybutanoyl-[acyl-carrier protein]:NADP+ oxidoreductase (MNXR15709_i), EC 1.1.1.100, 2.3.1.85, 2.3.1.86
   H(+) + acetoacetyl-[acyl-carrier protein] + NADPH ⇌ NADP(+) + (3R)-3-Hydroxybutanoyl-[acyl-carrier protein]  (intracellular)
   Genes: CCDC5079_0226 or CCDC5079_1250 or CCDC5079_3239 or CCDC5079_3300 or CCDC5079_2326

22. (3R)-3-Hydroxybutanoyl-[acyl-carrier-protein] hydro-lyase (MNXR7646_i), EC 4.2.1.58, 4.2.1.59
   H2O + But-2-enoyl-[acyl-carrier protein] ⇌ (3R)-3-Hydroxybutanoyl-[acyl-carrier protein]  (intracellular)
   Genes: CCDC5079_2326

23. Hexadecanoyl-[acyl-carrier protein:malonyl-CoA C-acyltransferase(decarboxylating, oxoacyl- and enoyl-reducing and thioester-hydrolysing) (MNXR1836_i), EC 1.3.1.10, 2.3.1.85
   H(+) + trans-Hexadec-2-enoyl-[acp] + NADPH ⇌ NADP(+) + palmitoyl-[acyl-carrier protein]  (intracellular)
   Genes: CCDC5079_2326

24. R08161 (MNXR60675_i), EC 1.14.19.2
   2 H2O + an oxidized electron acceptor + Hexadecenoyl-[acyl-carrier protein] ⇌ AH2 + dioxygen + palmitoyl-[acyl-carrier protein]  (intracellular)
   Genes: CCDC5079_0761 or CCDC5079_1010

25. Hexadecanoyl-[acyl-carrier protein]:malonyl-CoA C-acyltransferase(decarboxylating, oxoacyl- and enoyl-reducing) (MNXR1835_i), EC 1.3.1.9, 2.3.1.86
   H(+) + NADH(2-) + trans-Hexadec-2-enoyl-[acp] ⇌ NAD(+) + palmitoyl-[acyl-carrier protein]  (intracellular)
   Genes: CCDC5079_2326

26. R07762 (MNXR36453_i), EC 2.3.1.179, 2.3.1.199, 2.3.1.41
   CO(2) + 3-Oxostearoyl-[acp] + holo-[acyl-carrier protein] ⇌ carboxyacetyl-[acyl-carrier protein] + palmitoyl-[acyl-carrier protein]  (intracellular)
   Genes: CCDC5079_2326

27. Oleoyl-[acyl-carrier protein] hydrolase (MNXR26748_i), EC 2.3.1.85, 3.1.2.14
   H2O + palmitoyl-[acyl-carrier protein] ⇌ H(+) + palmitate + holo-[acyl-carrier protein]  (intracellular)
   Genes: CCDC5079_2326

28. Malonyl-CoA:[acyl-carrier-protein] S-malonyltransferase (MNXR35619_i), EC 2.3.1.0, 2.3.1.39, 2.3.1.85, 2.3.1.86
   CoA + carboxyacetyl-[acyl-carrier protein] ⇌ malonyl-CoA(5-) + holo-[acyl-carrier protein]  (intracellular)
   Genes: CCDC5079_0606 or CCDC5079_2080

29. acetyl-CoA:[acyl-carrier-protein] S-acetyltransferase (MNXR35617_i), EC 2.3.1.179, 2.3.1.180, 2.3.1.38, 2.3.1.41, 2.3.1.85, 2.3.1.86
   CoA + acetyl-[acyl-carrier protein] ⇌ acetyl-CoA(4-) + holo-[acyl-carrier protein]  (intracellular)
   Genes: CCDC5079_2326

30. Acyl-[acyl-carrier-protein]:malonyl-[acyl-carrier-protein] C-acyltransferase (decarboxylating) (MNXR36022_i), EC 2.3.1.179, 2.3.1.180, 2.3.1.41, 2.3.1.85, 2.3.1.86
   acetyl-[acyl-carrier protein] + carboxyacetyl-[acyl-carrier protein] ⇌ acetoacetyl-[acyl-carrier protein] + CO(2) + holo-[acyl-carrier protein]  (intracellular)
   Genes: CCDC5079_2326

31. hexanoyl-[acyl-carrier protein]:malonyl-[acyl-carrier-protein] C-acyltransferase (decarboxylating) (MNXR36126_i), EC 2.3.1.179, 2.3.1.180, 2.3.1.41, 2.3.1.85, 2.3.1.86
   CO(2) + 3-Oxooctanoyl-[acp] + holo-[acyl-carrier protein] ⇌ carboxyacetyl-[acyl-carrier protein] + Hexanoyl-[acp]  (intracellular)
   Genes: CCDC5079_2326

32. Hexanoyl-[acyl-carrier protein]:malonyl-CoA C-acyltransferase(decarboxylating, oxoacyl- and enoyl-reducing) (MNXR1845_i), EC 1.3.1.9, 2.3.1.86
   H(+) + NADH(2-) + trans-Hex-2-enoyl-[acp] ⇌ Hexanoyl-[acp] + NAD(+)  (intracellular)
   Genes: CCDC5079_2326

33. Hexanoyl-[acyl-carrier protein]:oxoacyl- and enoyl-reducing and thioester-hydrolysing) (MNXR1846_i), EC 1.3.1.10, 2.3.1.85
   H(+) + trans-Hex-2-enoyl-[acp] + NADPH ⇌ Hexanoyl-[acp] + NADP(+)  (intracellular)
   Genes: CCDC5079_2326

34. Tetradecanoyl-[acyl-carrier protein]:malonyl-CoA C-acyltransferase(decarboxylating, oxoacyl- and enoyl-reducing and thioester-hydrolysing) (MNXR1832_i), EC 1.3.1.10, 2.3.1.85
   H(+) + trans-Tetradec-2-enoyl-[acp] + NADPH ⇌ NADP(+) + myristoyl-[acyl-carrier protein]  (intracellular)
   Genes: CCDC5079_2326

35. Tetradecanoyl-[acyl-carrier protein]:malonyl-[acyl-carrier-protein] C-acyltransferase (decarboxylating) (MNXR36129_i), EC 2.3.1.179, 2.3.1.180, 2.3.1.41, 2.3.1.85, 2.3.1.86
   CO(2) + 3-oxopalmitoyl-[acyl-carrier protein] + holo-[acyl-carrier protein] ⇌ carboxyacetyl-[acyl-carrier protein] + myristoyl-[acyl-carrier protein]  (intracellular)
   Genes: CCDC5079_2326

36. Octanoyl-[acyl-carrier protein]:malonyl-[acyl-carrier-protein] C-acyltransferase (decarboxylating) (MNXR36127_i), EC 2.3.1.179, 2.3.1.180, 2.3.1.41, 2.3.1.85, 2.3.1.86
   CO(2) + 3-Oxodecanoyl-[acp] + holo-[acyl-carrier protein] ⇌ carboxyacetyl-[acyl-carrier protein] + octanoyl-[acyl-carrier protein]  (intracellular)
   Genes: CCDC5079_2326

37. Decanoyl-[acyl-carrier protein]:malonyl-[acyl-carrier-protein] C-acyltransferase (decarboxylating) (MNXR36128_i), EC 2.3.1.179, 2.3.1.180, 2.3.1.41, 2.3.1.85, 2.3.1.86
   CO(2) + 3-Oxododecanoyl-[acp] + holo-[acyl-carrier protein] ⇌ decanoyl-[acyl-carrier protein] + carboxyacetyl-[acyl-carrier protein]  (intracellular)
   Genes: CCDC5079_2326

38. Decanoyl-[acyl-carrier protein]:malonyl-CoA C-acyltransferase(decarboxylating, oxoacyl- and enoyl-reducing) (MNXR1825_i), EC 1.3.1.9, 2.3.1.86
   H(+) + NADH(2-) + trans-Dec-2-enoyl-[acp] ⇌ decanoyl-[acyl-carrier protein] + NAD(+)  (intracellular)
   Genes: CCDC5079_2326

39. Decanoyl-[acyl-carrier protein]:malonyl-CoA C-acyltransferase(decarboxylating, oxoacyl- and enoyl-reducing and thioester-hydrolysing) (MNXR1826_i), EC 1.3.1.10, 2.3.1.85
   H(+) + trans-Dec-2-enoyl-[acp] + NADPH ⇌ decanoyl-[acyl-carrier protein] + NADP(+)  (intracellular)
   Genes: CCDC5079_2326

40. Dodecanoyl-[acyl-carrier protein]: malonyl-CoA C-acyltransferase(decarboxylating, oxoacyl- and enoyl-reducing and thioester-hydrolysing) (MNXR55309_i), EC 1.3.1.10, 2.3.1.85
   H(+) + trans-Dodec-2-enoyl-[acp] + NADPH ⇌ NADP(+) + a dodecanoyl-[acp]  (intracellular)
   Genes: CCDC5079_2326

41. dodecanoyl-[acyl-carrier-protein]:malonyl-[acyl-carrier-protein] C-acyltransferase (decarboxylating) (MNXR54913_i), EC 2.3.1.179, 2.3.1.180, 2.3.1.41, 2.3.1.85, 2.3.1.86
   CO(2) + 3-Oxotetradecanoyl-[acp] + holo-[acyl-carrier protein] ⇌ carboxyacetyl-[acyl-carrier protein] + a dodecanoyl-[acp]  (intracellular)
   Genes: CCDC5079_2326

42. Dodecanoyl-[acyl-carrier protein]:malonyl-CoA C-acyltransferase(decarboxylating, oxoacyl- and enoyl-reducing) (MNXR55308_i), EC 1.3.1.9, 2.3.1.86
   H(+) + NADH(2-) + trans-Dodec-2-enoyl-[acp] ⇌ a dodecanoyl-[acp] + NAD(+)  (intracellular)
   Genes: CCDC5079_2326

43. Octanoyl-[acyl-carrier protein]:malonyl-CoA C-acyltransferase(decarboxylating, oxoacyl- and enoyl-reducing) (MNXR1847_i), EC 1.3.1.9, 2.3.1.86
   H(+) + NADH(2-) + trans-Oct-2-enoyl-[acp] ⇌ NAD(+) + octanoyl-[acyl-carrier protein]  (intracellular)
   Genes: CCDC5079_2326

44. Tetradecanoyl-[acyl-carrier protein]:malonyl-CoA C-acyltransferase(decarboxylating, oxoacyl- and enoyl-reducing) (MNXR1831_i), EC 1.3.1.9, 2.3.1.86
   H(+) + NADH(2-) + trans-Tetradec-2-enoyl-[acp] ⇌ myristoyl-[acyl-carrier protein] + NAD(+)  (intracellular)
   Genes: CCDC5079_2326

45. Octanoyl-[acyl-carrier protein]:malonyl-CoA C-acyltransferase(decarboxylating, oxoacyl- and enoyl-reducing and thioester-hydrolysing) (MNXR1848_i), EC 1.3.1.10, 2.3.1.85
   H(+) + trans-Oct-2-enoyl-[acp] + NADPH ⇌ NADP(+) + octanoyl-[acyl-carrier protein]  (intracellular)
   Genes: CCDC5079_2326

46. Acetyl-CoA:carbon-dioxide ligase (ADP-forming) (MNXR358_i), EC 6.4.1.2
   H(+) + malonyl-CoA(5-) + ADP + phosphate ⇌ acetyl-CoA(4-) + ATP + bicarbonate  (intracellular)
   Genes: CCDC5079_0835 or CCDC5079_2305 or CCDC5079_3032

47. Palmitate:CoA ligase (AMP-forming) (MNXR2003_i), EC 6.2.1.12, 6.2.1.3
   diphosphate(3-) + AMP + palmitoyl-CoA ⇌ palmitate + CoA + ATP  (intracellular)
   Genes: CCDC5079_2023